AGORA2 Klebsiella pneumoniae subsp pneumoniae KPNIH18: Arginine and proline metabolism
Organism: Klebsiella pneumoniae subsp pneumoniae KPNIH18
46 reactions and 95 genes.
Reactions are grouped by the subsystem they have in other AGORA2 strains.

1. 1-Pyrroline-4-hydroxy-2-carboxylate aminohydrolase (decyclizing) (1P4H2CBXLAH), EC 3.5.4.22
   1-Pyrroline-4-hydroxy-2-carboxylate + H2O + H+ <=> 2,5-Dioxopentanoate + Ammonium  (cytoplasm)
   Genes: KPNIH18_RS22160 or WP_004152032.1

2. trans-4-Hydroxy-L-proline 2-epimerase (4HPROI), EC 5.1.1.8
   trans-4-hydroxy-L-proline <=> cis-4-Hydroxy-D-proline  (cytoplasm)
   Genes: WP_002912648.1

3. 5-deoxyadenosine nuclosidase (5DOAN)
   5-Deoxyadenosine + H2O => 5-deoxyribose + Adenine  (cytoplasm)

4. N-acetylornithine carbamoyltransferase (ACOCT), EC 2.1.3.9
   N(2)-acetyl-L-ornithine + Carbamoyl phosphate => N-Acetyl-L-citrulline + phosphate  (cytoplasm)
   Genes: WP_002893604.1 or KPNIH18_RS26305 or KPNIH18_RS18190 or WP_002893603.1 or WP_002913734.1 or WP_002916513.1 or WP_002895753.1

5. Trans-aconitate methyltransferase (ACONMT), EC 2.1.1.144
   trans-Aconitate + S-Adenosyl-L-methionine => E-3-carboxy-2-pentenedioate 6-methyl ester + S-Adenosyl-L-homocysteine  (cytoplasm)
   Genes: KPNIH18_RS15355 or WP_004151628.1

6. S-Adenosyl-L-methionine:[myelin-basic-protein]-arginine N-omega methyltransferase (MBPAOMT)
   S-Adenosyl-L-methionine + [Myeline basic protein] L-arginine <=> S-Adenosyl-L-homocysteine + H+ + [Myeline basic protein] N(omega)-methyl-L-arginine  (cytoplasm)
   Genes: WP_002894756.1 or WP_004151753.1

7. acetylornithine transaminase (ACOTA), EC 2.6.1.11
   N(2)-acetyl-L-ornithine + 2-Oxoglutarate <=> 2-acetamido-5-oxopentanoate + L-glutamate  (cytoplasm)
   Genes: 1128952.3.3677_7.peg

8. glutamate 5-kinase (GLU5K), EC 2.7.2.11
   ATP + L-glutamate => ADP + L-Glutamate 5-phosphate  (cytoplasm)
   Genes: 1128952.3.4431.peg

9. Glutamate-5-semialdehyde dehydrogenase, reversible (G5SDr), EC 1.2.1.41
   L-Glutamate 5-phosphate + H+ + NADPH <=> L-Glutamate 5-semialdehyde + NADP+ + phosphate  (cytoplasm)
   Genes: 1128952.3.4430.peg

10. ornithine transacetylase (ORNTAC), EC 2.3.1.35
   N(2)-acetyl-L-ornithine + L-glutamate <=> N-acetyl-L-glutamate(2-) + Ornithine  (cytoplasm)
   Genes: 1128952.3.2682_17.peg or 1128952.3.3676_17.peg

11. acetylglutamate kinase (ACGK), EC 2.7.2.8
   N-acetyl-L-glutamate(2-) + ATP => N-acetyl-L-gamma-glutamyl phosphate(3-) + ADP  (cytoplasm)
   Genes: KPNIH18_RS10085 or WP_002883014.1 or WP_002883014.1 or KPNIH18_RS10085

12. L-Arginine:glycine amidinotransferase (ARGAMDTR)
   4-Aminobutanoate + L-arginine <=> 4-Guanidinobutanoate + Ornithine  (cytoplasm)
   Genes: WP_002913732.1 or WP_002887897.1 or KPNIH18_RS26310 or KPNIH18_RS10115 or KPNIH18_RS21135

13. 4-Guanidinobutanoate amidinohydrolase (4GBTAH)
   4-Guanidinobutanoate + H2O <=> 4-Aminobutanoate + Urea  (cytoplasm)
   Genes: KPNIH18_RS16680 or KPNIH18_RS12485 or KPNIH18_RS19260 or WP_002894156.1 or WP_002920241.1

14. urease (UREA), EC 3.5.1.5
   H2O + 2 H+ + Urea => CO2 + 2 Ammonium  (cytoplasm)
   Genes: (KPNIH18_RS25030 and KPNIH18_RS25025 and KPNIH18_RS25035) or ((WP_002916877.1 or KPNIH18_RS25050) and (WP_002916869.1 or KPNIH18_RS25020) and (KPNIH18_RS25045 or WP_004150924.1) and KPNIH18_RS25040)

15. Adenosylmethionine Decarboxylase (ADMDC), EC 4.1.1.50
   S-Adenosyl-L-methionine + H+ => S-Adenosylmethioninamine + CO2  (cytoplasm)
   Genes: KPNIH18_RS21725

16. allophanate hydrolase (ALPHNH), EC 3.5.1.54
   Allophanate + H2O + 3 H+ => 2 CO2 + 2 Ammonium  (cytoplasm)
   Genes: KPNIH18_RS18800 and KPNIH18_RS18805

17. amidase (AMID), EC 3.5.1.4
   4-Guanidinobutanamide + H2O => 4-Guanidinobutanoate + Ammonium  (cytoplasm)
   Genes: KPNIH18_RS19120 or KPNIH18_RS06640

18. amidase (AMID2), EC 3.5.1.4
   H2O + 2-Phenylacetamide => Ammonium + phenylacetate  (cytoplasm)
   Genes: KPNIH18_RS19120 or KPNIH18_RS06640

19. amidase (AMID4), EC 3.5.1.4
   Acetamide + H2O => Acetate + Ammonium  (cytoplasm)
   Genes: KPNIH18_RS19120 or KPNIH18_RS06640

20. amidase (AMID5), EC 3.5.1.4
   Acrylamide + H2O => acrylate + Ammonium  (cytoplasm)
   Genes: KPNIH18_RS19120 or KPNIH18_RS06640

21. arginine decarboxylase (ARGDC), EC 4.1.1.19
   L-arginine + H+ => agmatinium(2+) + CO2  (cytoplasm)
   Genes: KPNIH18_RS18280 or WP_002916576.1

22. agmatinase (AGMT), EC 3.5.3.11
   agmatinium(2+) + H2O => Putrescine + Urea  (cytoplasm)
   Genes: WP_004151024.1 or WP_002916572.1 or KPNIH18_RS18275

23. Spermidine:putrescine 4-aminobutyltransferase (PSCNABT)
   Putrescine + Spermidine <=> trimethylenediaminium + Homospermidine  (cytoplasm)
   Genes: KPNIH18_RS10160

24. Putrescine:putrescine 4-aminobutyltransferase (ammonia-forming) (PTRCABT)
   2 Putrescine <=> Homospermidine + Ammonium  (cytoplasm)
   Genes: KPNIH18_RS10160

25. Putrescine Transaminase (PTRCTA), EC 2.6.1.29
   2-Oxoglutarate + Putrescine => 4-Aminobutanal + L-glutamate  (cytoplasm)
   Genes: WP_004174227.1 or KPNIH18_RS25205

26. Arginine racemase (ARGR)
   L-arginine <=> D-arginine  (cytoplasm)
   Genes: KPNIH18_RS26685 or KPNIH18_RS05695

27. Arginine succinyltransferase (AST), EC 2.3.1.109
   L-arginine + Succinyl-CoA => CoA + H+ + N2-Succinyl-L-arginine  (cytoplasm)
   Genes: KPNIH18_RS16125 or WP_002901491.1 or KPNIH18_RS09950 or WP_002902981.1

28. Succinylarginine dihydrolase (SADH), EC 2.6.1.69
   2 H2O + 2 H+ + N2-Succinyl-L-arginine => CO2 + 2 Ammonium + N2-Succinyl-L-ornithine  (cytoplasm)
   Genes: WP_002901534.1 or KPNIH18_RS16135 or KPNIH18_RS09940 or WP_002903055.1

29. Succinylornithine transaminase (SOTA), EC 2.6.1.81
   2-Oxoglutarate + N2-Succinyl-L-ornithine => L-glutamate + N2-Succinyl-L-glutamate 5-semialdehyde  (cytoplasm)
   Genes: KPNIH18_RS09955 or KPNIH18_RS16120

30. Succinylglutamic semialdehyde dehydrogenase (SGSAD), EC 1.2.1.71
   H2O + NAD+ + N2-Succinyl-L-glutamate 5-semialdehyde => 2 H+ + NADH + N2-Succinyl-L-glutamate  (cytoplasm)
   Genes: KPNIH18_RS16130 or KPNIH18_RS09945

31. Succinylglutamate desuccinylase (SGDS), EC 3.5.1.96
   H2O + N2-Succinyl-L-glutamate => L-glutamate + Succinate  (cytoplasm)
   Genes: KPNIH18_RS16140 or WP_002903056.1 or WP_002901538.1 or KPNIH18_RS09935 or KPNIH18_RS16140 or WP_002903056.1 or WP_002901538.1 or KPNIH18_RS09935

32. Creatinine iminohydrolase (CRTNIH)
   creatinine + H2O + H+ <=> N-Methylhydantoin + Ammonium  (cytoplasm)
   Genes: WP_002901778.1 or KPNIH18_RS09670

33. L-Erythro-4-Hydroxyglutamate:2-Oxoglutarate Aminotransferase (EHGLAT), EC 2.6.1.1
   2-Oxoglutarate + erythro-4-hydroxy-L-glutamate(1-) => 4-hydroxy-2-oxoglutarate(2-) + L-glutamate  (cytoplasm)
   Genes: KPNIH18_RS01565 or KPNIH18_RS04930 or KPNIH18_RS01560

34. 2-dehydro-3-deoxy-phosphogluconate aldolase (DDPGA), EC 4.1.2.14
   4-hydroxy-2-oxoglutarate(2-) <=> glyoxylate + Pyruvate  (cytoplasm)
   Genes: ((KPNIH18_RS20180 or KPNIH18_RS13325) and KPNIH18_RS20180) or KPNIH18_RS13325 or KPNIH18_RS20180

35. gamma-glutamyl-gamma aminobutyric acid dehydrogenase (GGGABADr), EC 1.2.1.-
   gamma-glutamyl-gamma-butyraldehyde + H2O + NADP+ <=> gamma-glutamyl-gamma aminobutyric acid + 2 H+ + NADPH  (cytoplasm)
   Genes: KPNIH18_RS07245 or WP_002905425.1 or WP_002913227.1 or WP_002920570.1 or KPNIH18_RS07965 or KPNIH18_RS16925

36. Gamma-glutamyl-gamma aminobutyric acid dehydrogenase, NAD (GGGABARr), EC 1.2.1.-
   gamma-glutamyl-gamma-butyraldehyde + H2O + NAD+ <=> gamma-glutamyl-gamma aminobutyric acid + 2 H+ + NADH  (cytoplasm)
   Genes: KPNIH18_RS07245 or WP_002913227.1 or WP_002920570.1 or WP_002905425.1 or KPNIH18_RS16925 or KPNIH18_RS07965

37. methylthioadenosine nucleosidase (MTAN), EC 3.2.2.16
   5-Methylthioadenosine + H2O => 5-Methylthio-D-ribose + Adenine  (cytoplasm)
   Genes: KPNIH18_RS09360 and KPNIH18_RS09360

38. 5-methylthioribose kinase (MTRK), EC 2.7.1.100
   5-Methylthio-D-ribose + ATP => 5-Methylthio-5-deoxy-D-ribose 1-phosphate + ADP + H+  (cytoplasm)
   Genes: KPNIH18_RS19290

39. 5-Methylthioribose-1-Phosphate Isomerase (MTRI), EC 5.3.1.23
   5-Methylthio-5-deoxy-D-ribose 1-phosphate <=> 5-Methylthio-5-deoxy-D-ribulose 1-phosphate  (cytoplasm)
   Genes: KPNIH18_RS19285

40. 5-Methylthio-5-Deoxy-D-Ribulose 1-Phosphate Dehydratase (MDRPD), EC 4.2.1.109
   5-Methylthio-5-deoxy-D-ribulose 1-phosphate => 2,3-diketo-5-methylthio-1-phosphopentane + H2O  (cytoplasm)
   Genes: KPNIH18_RS19245

41. L-ProlineNADP+ 5-oxidoreductase (P5CRyr), EC 1.5.1.2
   NADP+ + L-proline <=> 1-Pyrroline-5-carboxylate + 2 H+ + NADPH  (cytoplasm)
   Genes: WP_002890227.1 or KPNIH18_RS21970

42. L-ProlineNAD+ 5-Oxidoreductase (PRO1x), EC 1.5.1.2, 1.5.99.8
   NAD+ + L-proline => 1-Pyrroline-5-carboxylate + 2 H+ + NADH  (cytoplasm)
   Genes: WP_002890227.1 or KPNIH18_RS21970

43. Glutathionylspermidine amidase (GSPMDA), EC 3.5.1.78
   Glutathionylspermidine + H2O => Reduced glutathione + Spermidine  (cytoplasm)
   Genes: KPNIH18_RS24790 or KPNIH18_RS20760

44. Glutathionylspermidine synthetase (GSPMDS), EC 6.3.1.8
   ATP + Reduced glutathione + Spermidine => ADP + Glutathionylspermidine + H+ + phosphate  (cytoplasm)
   Genes: KPNIH18_RS24790

45. Spermidine acetyltransferase (SPMDAT1), EC 2.3.1.57
   Acetyl-CoA + Spermidine => N(1)-acetylspermidinium(2+) + CoA + H+  (cytoplasm)
   Genes: WP_002903719.1 or KPNIH18_RS02255

46. Spermidine acetyltransferase (N8) (SPMDAT2), EC 2.3.1.57, 2.6.1.29
   Acetyl-CoA + Spermidine => CoA + H+ + N(8)-acetylspermidinium(2+)  (cytoplasm)
   Genes: KPNIH18_RS02255 or WP_002903719.1